Citric Acid Cycle in an organism or community that the file does not name
Subsystem of NA (lgerlin/xfas-metabolic-model), a genome-scale metabolic model of an organism or community that the file does not name. It holds 9 reactions and 11 genes.
The model file names no subsystems; reactions are grouped by the subsystem or pathway that their identifiers have in BiGG, VMH, KEGG or MetaCyc, so a group may be only a fragment of its pathway.

- FAD + Succinate <-> FADH2 + Fumarate in the cytosol. Succinate dehydrogenase (EC 1.3.5.1), encoded by XFCFBP8418_024640.
- H2O + Fumarate <-> L_Malate in the cytosol. Fumarase (EC 4.2.1.2), encoded by (XFCFBP8418_016890) or (XFCFBP8418_002100).
- NAD+ + L_Malate <-> Oxaloacetate + proton H + Nicotinamide adenine dinucleotide reduced in the cytosol. Malate dehydrogenase (EC 1.1.1.299, 1.1.1.37), encoded by XFCFBP8418_023000.
- Acetyl_CoA + Oxaloacetate + H2O -> proton H + Coenzyme_A + Citrate in the cytosol. Citrate synthase (EC 2.3.3.1, 2.3.3.16, 2.3.3.3), encoded by XFCFBP8418_002320.
- Citrate <-> H2O + cis_Aconitate in the cytosol. Aconitase (half-reaction A, Citrate hydro-lyase) (EC 4.2.1.3), encoded by (XFCFBP8418_025910) or (XFCFBP8418_022570) or (XFCFBP8418_025940).
- H2O + cis_Aconitate <-> Isocitrate in the cytosol. Aconitase (half-reaction B, Isocitrate hydro-lyase) (EC 4.2.1.3), encoded by (XFCFBP8418_025910) or (XFCFBP8418_022570) or (XFCFBP8418_025940).
- Succinate + Coenzyme_A + ATP <-> ADP + Succinyl_CoA + Phosphate in the cytosol. Succinyl-CoA synthetase (ADP-forming) (EC 6.2.1.5), encoded by XFCFBP8418_011960.
- 2_Oxoglutarate + NAD+ + Coenzyme_A -> Succinyl_CoA + CO2 + Nicotinamide adenine dinucleotide reduced in the cytosol. 2-Oxogluterate dehydrogenase (EC 1.2.1.52, 1.2.4.2, 1.8.1.4), encoded by XFCFBP8418_010560.
- Ubiquinone_8 + L_Malate -> Ubiquinol_8 + Oxaloacetate in the cytosol. Malate dehydrogenase (ubiquinone 8 as acceptor), encoded by XFCFBP8418_009850.